sphingosine and sphingosine-1-phosphate metabolism in an organism or community that the file does not name
Subsystem of Mergem of CHO translated to metanetx (mergem v1.1.0) (natJimenez/eukaryo_methods), a genome-scale metabolic model of an organism or community that the file does not name. It holds 10 reactions and 45 genes.

1. N-acylsphingosine amidohydrolase (MNXR115758)
   an N-acylsphingosine + H2O → sphingosine + a fatty acid  (cytosol)
   Genes: gp_EGV__NINE____THREE____SEVEN____THREE____NINE______FOUR____SIX______ONE__ or gp_EGW__ZERO____FOUR____TWO____EIGHT____TWO______FOUR____SIX______ONE__ or gp_EGV__NINE____EIGHT____THREE____FOUR____EIGHT______FOUR____SIX______ONE__ or gp_EGV__NINE____NINE____NINE____TWO____ONE______FOUR____SIX______ONE__ or gp_EGW__ZERO____ONE____ONE____NINE____FOUR______FOUR____SIX______ONE__

2. sphingosine kinase (MNXR104485)
   sphingosine + ATP → H+ + sphingosine 1-phosphate + ADP  (cytosol)
   Genes: gp_EGW__ZERO____FOUR____SIX____NINE____ONE______FOUR____SIX______ONE__

3. RXN3DJ-11230 (MNXR146423)
   sphingosine 1-phosphate → (2E)-hexadecenal + O-phosphoethanolamine  (cytosol)

4. (2E)-hexadecenal dehydrogenase (MNXR120270)
   (2E)-hexadecenal + NAD+ + H2O → (2E)-hexadecenoate + NADH + 2 H+  (cytosol)
   Genes: gp_EGV__NINE____TWO____NINE____ONE____ONE______FOUR____SIX______ONE__ or gp_EGW__ONE____FOUR____TWO____THREE____NINE______FOUR____SIX______ONE__ or gp_EGV__NINE____SEVEN____SEVEN____ZERO____ONE______FOUR____SIX______ONE__ or gp_EGW__ZERO____TWO____FIVE____ONE____SEVEN______FOUR____SIX______ONE__ or gp_EGW__ZERO____FIVE____EIGHT____FIVE____EIGHT______FOUR____SIX______ONE__ or gp_EGV__NINE____THREE____EIGHT____FOUR____THREE______FOUR____SIX______ONE__ or gp_EGV__NINE____TWO____NINE____TWO____THREE______FOUR____SIX______ONE__ or gp_EGW__ZERO____SIX____FIVE____FIVE____SIX______FOUR____SIX______ONE__ or gp_EGW__ZERO____ONE____TWO____EIGHT____SIX______FOUR____SIX______ONE__ or gp_EGW__ONE____TWO____FOUR____THREE____NINE______FOUR____SIX______ONE__ or gp_EGW__ZERO____ONE____TWO____EIGHT____FIVE______FOUR____SIX______ONE__ or gp_EGW__ZERO____FOUR____ZERO____ZERO____FOUR______FOUR____SIX______ONE__ or gp_EGW__ZERO____SEVEN____FOUR____THREE____ONE______FOUR____SIX______ONE__ or gp_EGW__ONE____TWO____THREE____SIX____FOUR______FOUR____SIX______ONE__ or gp_EGW__ONE____FOUR____TWO____EIGHT____TWO______FOUR____SIX______ONE__ or gp_EGV__NINE____NINE____EIGHT____NINE____FIVE______FOUR____SIX______ONE__ or gp_EGV__NINE____ONE____NINE____FOUR____NINE______FOUR____SIX______ONE__ or gp_EGW__ZERO____TWO____FIVE____ONE____SIX______FOUR____SIX______ONE__ or gp_EGW__ZERO____SEVEN____NINE____ONE____SIX______FOUR____SIX______ONE__

5. (2E)-hexadecenoate—CoA ligase (MNXR167138)
   (2E)-hexadecenoate + CoA + ATP → (2E)-hexadec-2-enoyl-CoA + diphosphate + AMP  (cytosol)
   Genes: gp_EGV__NINE____TWO____ZERO____SEVEN____FIVE______FOUR____SIX______ONE__ or gp_EGW__ZERO____SIX____SEVEN____SIX____FOUR______FOUR____SIX______ONE__ or gp_EGV__NINE____SEVEN____FOUR____SEVEN____NINE______FOUR____SIX______ONE__ or gp_EGW__ONE____THREE____ZERO____FIVE____EIGHT______FOUR____SIX______ONE__ or gp_EGV__NINE____EIGHT____ONE____THREE____FIVE______FOUR____SIX______ONE__ or gp_EGV__NINE____THREE____SEVEN____THREE____SEVEN______FOUR____SIX______ONE__ or gp_EGW__ZERO____NINE____SEVEN____NINE____ONE______FOUR____SIX______ONE__ or gp_EGV__NINE____SEVEN____FOUR____SEVEN____SEVEN______FOUR____SIX______ONE__ or gp_EGV__NINE____FOUR____EIGHT____FIVE____ZERO______FOUR____SIX______ONE__ or gp_EGW__ZERO____NINE____SEVEN____NINE____TWO______FOUR____SIX______ONE__ or gp_EGW__ZERO____ZERO____ONE____EIGHT____ZERO______FOUR____SIX______ONE__ or gp_EGW__ZERO____FOUR____NINE____NINE____SIX______FOUR____SIX______ONE__ or gp_EGW__ZERO____FOUR____EIGHT____TWO____EIGHT______FOUR____SIX______ONE__ or gp_EGW__ONE____THREE____EIGHT____ZERO____FIVE______FOUR____SIX______ONE__ or gp_EGW__ZERO____THREE____SEVEN____FOUR____NINE______FOUR____SIX______ONE__

6. RXN-14194 (MNXR95375)
   (2E)-hexadec-2-enoyl-CoA + NADPH + H+ → palmitoyl-CoA + NADP+  (cytosol)

7. 2-HEXADECENAL-REDUCTASE-RXN (MNXR105474)
   (2E)-hexadecenal + NADPH + H+ → hexadecanal + NADP+  (cytosol)

8. aldehyde dehydrogenase (NAD+) (MNXR95739)
   hexadecanal + NAD+ + H2O → palmitate + NADH + 2 H+  (cytosol)
   Genes: gp_EGW__ONE____FOUR____TWO____THREE____NINE______FOUR____SIX______ONE__ or gp_EGV__NINE____TWO____NINE____ONE____ONE______FOUR____SIX______ONE__ or gp_EGV__NINE____SEVEN____SEVEN____ZERO____ONE______FOUR____SIX______ONE__ or gp_EGW__ZERO____TWO____FIVE____ONE____SEVEN______FOUR____SIX______ONE__ or gp_EGW__ZERO____FIVE____EIGHT____FIVE____EIGHT______FOUR____SIX______ONE__ or gp_EGV__NINE____THREE____EIGHT____FOUR____THREE______FOUR____SIX______ONE__ or gp_EGV__NINE____TWO____NINE____TWO____THREE______FOUR____SIX______ONE__ or gp_EGW__ZERO____SIX____FIVE____FIVE____SIX______FOUR____SIX______ONE__ or gp_EGW__ZERO____ONE____TWO____EIGHT____SIX______FOUR____SIX______ONE__ or gp_EGW__ONE____TWO____FOUR____THREE____NINE______FOUR____SIX______ONE__ or gp_EGW__ZERO____ONE____TWO____EIGHT____FIVE______FOUR____SIX______ONE__ or gp_EGW__ZERO____FOUR____ZERO____ZERO____FOUR______FOUR____SIX______ONE__ or gp_EGW__ZERO____SEVEN____FOUR____THREE____ONE______FOUR____SIX______ONE__ or gp_EGW__ONE____TWO____THREE____SIX____FOUR______FOUR____SIX______ONE__ or gp_EGW__ONE____FOUR____TWO____EIGHT____TWO______FOUR____SIX______ONE__ or gp_EGV__NINE____NINE____EIGHT____NINE____FIVE______FOUR____SIX______ONE__ or gp_EGV__NINE____ONE____NINE____FOUR____NINE______FOUR____SIX______ONE__ or gp_EGW__ZERO____SEVEN____NINE____ONE____SIX______FOUR____SIX______ONE__ or gp_EGW__ZERO____TWO____FIVE____ONE____SIX______FOUR____SIX______ONE__

9. palmitate-CoA ligase (MNXR191008)
   palmitate + CoA + ATP → palmitoyl-CoA + diphosphate + AMP  (cytosol)
   Genes: gp_EGV__NINE____TWO____ZERO____SEVEN____FIVE______FOUR____SIX______ONE__ or gp_EGW__ZERO____SIX____SEVEN____SIX____FOUR______FOUR____SIX______ONE__ or gp_EGV__NINE____SEVEN____FOUR____SEVEN____NINE______FOUR____SIX______ONE__ or gp_EGW__ONE____THREE____ZERO____FIVE____EIGHT______FOUR____SIX______ONE__ or gp_EGV__NINE____EIGHT____ONE____THREE____FIVE______FOUR____SIX______ONE__ or gp_EGV__NINE____THREE____SEVEN____THREE____SEVEN______FOUR____SIX______ONE__ or gp_EGW__ZERO____FOUR____NINE____NINE____SIX______FOUR____SIX______ONE__ or gp_EGW__ZERO____ZERO____ONE____EIGHT____ZERO______FOUR____SIX______ONE__ or gp_EGW__ZERO____NINE____SEVEN____NINE____TWO______FOUR____SIX______ONE__ or gp_EGW__ZERO____NINE____SEVEN____NINE____ONE______FOUR____SIX______ONE__ or gp_EGV__NINE____SEVEN____FOUR____SEVEN____SEVEN______FOUR____SIX______ONE__ or gp_EGV__NINE____FOUR____EIGHT____FIVE____ZERO______FOUR____SIX______ONE__ or gp_EGW__ZERO____FOUR____EIGHT____TWO____EIGHT______FOUR____SIX______ONE__ or gp_EGW__ONE____THREE____EIGHT____ZERO____FIVE______FOUR____SIX______ONE__ or gp_EGW__ZERO____THREE____SEVEN____FOUR____NINE______FOUR____SIX______ONE__

10. sphingosine-1-phosphate phosphatase (MNXR104282)
   sphingosine 1-phosphate + H2O → sphingosine + phosphate  (cytosol)
   Genes: gp_EGW__ONE____THREE____ONE____SIX____FOUR______FOUR____SIX______ONE__ or gp_EGV__NINE____SIX____NINE____FOUR____THREE______FOUR____SIX______ONE__ or gp_EGV__NINE____ONE____SEVEN____ONE____TWO______FOUR____SIX______ONE__ or gp_EGV__NINE____NINE____SEVEN____FIVE____EIGHT______FOUR____SIX______ONE__ or gp_EGV__NINE____NINE____FOUR____FIVE____TWO______FOUR____SIX______ONE__

Genes: gp_EGW__ONE____FOUR____TWO____THREE____NINE______FOUR____SIX______ONE__, gp_EGV__NINE____TWO____NINE____ONE____ONE______FOUR____SIX______ONE__, gp_EGV__NINE____SEVEN____SEVEN____ZERO____ONE______FOUR____SIX______ONE__, gp_EGW__ZERO____TWO____FIVE____ONE____SEVEN______FOUR____SIX______ONE__, gp_EGW__ZERO____FIVE____EIGHT____FIVE____EIGHT______FOUR____SIX______ONE__, gp_EGV__NINE____THREE____EIGHT____FOUR____THREE______FOUR____SIX______ONE__, gp_EGV__NINE____TWO____NINE____TWO____THREE______FOUR____SIX______ONE__, gp_EGW__ZERO____SIX____FIVE____FIVE____SIX______FOUR____SIX______ONE__, gp_EGW__ZERO____ONE____TWO____EIGHT____SIX______FOUR____SIX______ONE__, gp_EGW__ONE____TWO____FOUR____THREE____NINE______FOUR____SIX______ONE__, gp_EGW__ZERO____ONE____TWO____EIGHT____FIVE______FOUR____SIX______ONE__, gp_EGW__ZERO____FOUR____ZERO____ZERO____FOUR______FOUR____SIX______ONE__, gp_EGW__ZERO____SEVEN____FOUR____THREE____ONE______FOUR____SIX______ONE__, gp_EGW__ONE____TWO____THREE____SIX____FOUR______FOUR____SIX______ONE__, gp_EGW__ONE____FOUR____TWO____EIGHT____TWO______FOUR____SIX______ONE__, gp_EGV__NINE____NINE____EIGHT____NINE____FIVE______FOUR____SIX______ONE__, gp_EGV__NINE____ONE____NINE____FOUR____NINE______FOUR____SIX______ONE__, gp_EGW__ZERO____SEVEN____NINE____ONE____SIX______FOUR____SIX______ONE__, gp_EGW__ZERO____TWO____FIVE____ONE____SIX______FOUR____SIX______ONE__, gp_EGW__ZERO____FOUR____SIX____NINE____ONE______FOUR____SIX______ONE__, gp_EGV__NINE____TWO____ZERO____SEVEN____FIVE______FOUR____SIX______ONE__, gp_EGW__ZERO____SIX____SEVEN____SIX____FOUR______FOUR____SIX______ONE__, gp_EGV__NINE____SEVEN____FOUR____SEVEN____NINE______FOUR____SIX______ONE__, gp_EGW__ONE____THREE____ZERO____FIVE____EIGHT______FOUR____SIX______ONE__, gp_EGV__NINE____EIGHT____ONE____THREE____FIVE______FOUR____SIX______ONE__, gp_EGV__NINE____THREE____SEVEN____THREE____SEVEN______FOUR____SIX______ONE__, gp_EGW__ZERO____FOUR____NINE____NINE____SIX______FOUR____SIX______ONE__, gp_EGW__ZERO____ZERO____ONE____EIGHT____ZERO______FOUR____SIX______ONE__, gp_EGW__ZERO____NINE____SEVEN____NINE____TWO______FOUR____SIX______ONE__, gp_EGW__ZERO____NINE____SEVEN____NINE____ONE______FOUR____SIX______ONE__, gp_EGV__NINE____SEVEN____FOUR____SEVEN____SEVEN______FOUR____SIX______ONE__, gp_EGV__NINE____FOUR____EIGHT____FIVE____ZERO______FOUR____SIX______ONE__, gp_EGW__ZERO____FOUR____EIGHT____TWO____EIGHT______FOUR____SIX______ONE__, gp_EGW__ONE____THREE____EIGHT____ZERO____FIVE______FOUR____SIX______ONE__, gp_EGW__ZERO____THREE____SEVEN____FOUR____NINE______FOUR____SIX______ONE__, gp_EGW__ONE____THREE____ONE____SIX____FOUR______FOUR____SIX______ONE__, gp_EGV__NINE____SIX____NINE____FOUR____THREE______FOUR____SIX______ONE__, gp_EGV__NINE____ONE____SEVEN____ONE____TWO______FOUR____SIX______ONE__, gp_EGV__NINE____NINE____SEVEN____FIVE____EIGHT______FOUR____SIX______ONE__, gp_EGV__NINE____NINE____FOUR____FIVE____TWO______FOUR____SIX______ONE__, gp_EGV__NINE____THREE____SEVEN____THREE____NINE______FOUR____SIX______ONE__, gp_EGW__ZERO____FOUR____TWO____EIGHT____TWO______FOUR____SIX______ONE__, gp_EGV__NINE____EIGHT____THREE____FOUR____EIGHT______FOUR____SIX______ONE__, gp_EGV__NINE____NINE____NINE____TWO____ONE______FOUR____SIX______ONE__, gp_EGW__ZERO____ONE____ONE____NINE____FOUR______FOUR____SIX______ONE__